Pathway: Biosynthesis of nucleotide sugars - Paraclostridium sordellii
KEGG pathway psor01250
Organism: Paraclostridium sordellii (Prokaryotes > Bacteria > Clostridia > Paraclostridium)
Projected from a reference pathway through KEGG orthologs, so not all of it need apply to this organism.
Only part of this genome's gene assignments is listed here.
Class: Pathway map

UDP-MurNAc biosynthesis, Fru-6P => UDP-MurNAc (module M00995, complete in this genome):
Step 1: D-Fructose 6-phosphate => D-Glucosamine 6-phosphate. L-Glutamine + D-Fructose 6-phosphate <=> L-Glutamate + D-Glucosamine 6-phosphate (R00768, EC 2.6.1.16). Catalysed by glutamine---fructose-6-phosphate transaminase (isomerizing): RSJ16_16885.
Step 2: D-Glucosamine 6-phosphate => alpha-D-Glucosamine 1-phosphate. alpha-D-Glucosamine 1-phosphate <=> D-Glucosamine 6-phosphate (R02060, EC 5.4.2.10). Catalysed by phosphoglucosamine mutase: RSJ16_16890.
Step 3: alpha-D-Glucosamine 1-phosphate => N-Acetyl-alpha-D-glucosamine 1-phosphate. Acetyl-CoA + alpha-D-Glucosamine 1-phosphate <=> CoA + N-Acetyl-alpha-D-glucosamine 1-phosphate (R05332, EC 2.3.1.157). Catalysed by bifunctional UDP-N-acetylglucosamine pyrophosphorylase / glucosamine-1-phosphate N-acetyltransferase: RSJ16_01225.
Step 4: N-Acetyl-alpha-D-glucosamine 1-phosphate => UDP-N-acetyl-alpha-D-glucosamine. UTP + N-Acetyl-alpha-D-glucosamine 1-phosphate <=> Diphosphate + UDP-N-acetyl-alpha-D-glucosamine (R00416, EC 2.7.7.23). Catalysed by bifunctional UDP-N-acetylglucosamine pyrophosphorylase / glucosamine-1-phosphate N-acetyltransferase: RSJ16_01225.
Step 5: UDP-N-acetyl-alpha-D-glucosamine => UDP-N-acetyl-3-(1-carboxyvinyl)-D-glucosamine. Phosphoenolpyruvate + UDP-N-acetyl-alpha-D-glucosamine <=> UDP-N-acetyl-3-(1-carboxyvinyl)-D-glucosamine + Orthophosphate (R00660, EC 2.5.1.7). Catalysed by UDP-N-acetylglucosamine 1-carboxyvinyltransferase: RSJ16_15000, RSJ16_16875.
Step 6: UDP-N-acetyl-3-(1-carboxyvinyl)-D-glucosamine => UDP-N-acetylmuramate. UDP-N-acetylmuramate + NAD+ <=> UDP-N-acetyl-3-(1-carboxyvinyl)-D-glucosamine + NADH + H+ (R03191, EC 1.3.1.98). Catalysed by UDP-N-acetylmuramate dehydrogenase: RSJ16_01675. Alternatively: UDP-N-acetylmuramate + NADP+ <=> UDP-N-acetyl-3-(1-carboxyvinyl)-D-glucosamine + NADPH + H+ (R03192, EC 1.3.1.98). Catalysed by UDP-N-acetylmuramate dehydrogenase: RSJ16_01675.

UDP-GalNAcA biosynthesis, UDP-GlcNAc => UDP-GalNAcA (module M01036, complete in this genome):
Step 1: UDP-N-acetyl-alpha-D-glucosamine => UDP-N-acetyl-2-amino-2-deoxy-D-glucuronate. UDP-N-acetyl-alpha-D-glucosamine + 2 NAD+ + H2O <=> UDP-N-acetyl-2-amino-2-deoxy-D-glucuronate + 2 NADH + 2 H+ (R00421, EC 1.1.1.136). Catalysed by UDP-N-acetyl-D-glucosamine/UDP-N-acetyl-D-galactosamine dehydrogenase: RSJ16_14020.
Step 2: UDP-N-acetyl-2-amino-2-deoxy-D-glucuronate <=> UDP-N-acetyl-D-galactosaminuronic acid (R08706, EC 5.1.3.45). Catalysed by UDP-N-acetylglucosamine/UDP-N-acetyl-alpha-D-glucosaminouronate 4-epimerase: RSJ16_14015.
Step 3: From the substrate of step 1: UDP-N-acetyl-alpha-D-glucosamine <=> UDP-N-acetyl-D-galactosamine (R00418, EC 5.1.3.7). Catalysed by UDP-N-acetylglucosamine/UDP-N-acetyl-alpha-D-glucosaminouronate 4-epimerase: RSJ16_14015.
Step 4: UDP-N-acetyl-D-galactosamine => UDP-N-acetyl-D-galactosaminuronic acid. UDP-N-acetyl-D-galactosamine + 2 NAD+ + H2O <=> UDP-N-acetyl-D-galactosaminuronic acid + 2 NADH + 2 H+ (R06894, EC 1.1.1.-). Catalysed by UDP-N-acetyl-D-glucosamine/UDP-N-acetyl-D-galactosamine dehydrogenase: RSJ16_14020.

UDP-Glc biosynthesis, Glc => UDP-Glc (module M00549, complete in this genome):
Step 1: alpha-D-Glucose => alpha-D-Glucose 6-phosphate. ATP + alpha-D-Glucose <=> ADP + alpha-D-Glucose 6-phosphate (R01786, EC 2.7.1.2). Catalysed by glucokinase: RSJ16_15170.
Step 2: alpha-D-Glucose 6-phosphate => D-Glucose 1-phosphate. D-Glucose 1-phosphate <=> alpha-D-Glucose 6-phosphate (R00959, EC 5.4.2.2). Catalysed by phosphoglucomutase: RSJ16_15310.
Step 3: D-Glucose 1-phosphate => UDP-glucose. UTP + D-Glucose 1-phosphate <=> Diphosphate + UDP-glucose (R00289, EC 2.7.7.9). Catalysed by UTP--glucose-1-phosphate uridylyltransferase: RSJ16_13635, RSJ16_15330.

UDP-Gal biosynthesis, Gal => UDP-Gal (module M00554, complete in this genome):
Step 1: alpha-D-Galactose => alpha-D-Galactose 1-phosphate. ATP + alpha-D-Galactose <=> ADP + alpha-D-Galactose 1-phosphate (R01092, EC 2.7.1.6). Catalysed by galactokinase: RSJ16_10270.
Step 2: alpha-D-Galactose 1-phosphate => UDP-alpha-D-galactose. UDP-glucose + alpha-D-Galactose 1-phosphate <=> D-Glucose 1-phosphate + UDP-alpha-D-galactose (R00955, EC 2.7.7.12). Catalysed by UDPglucose--hexose-1-phosphate uridylyltransferase: RSJ16_10265, RSJ16_13290.

UDP-ManNAcA biosynthesis, UDP-GlcNAc => UDP-ManNAcA (module M01014, complete in this genome):
Step 1: UDP-N-acetyl-alpha-D-glucosamine <=> UDP-N-acetyl-D-mannosamine (R00420, EC 5.1.3.14). Catalysed by UDP-N-acetylglucosamine 2-epimerase (non-hydrolysing): RSJ16_15255.
Step 2: UDP-N-acetyl-D-mannosamine => UDP-N-acetyl-D-mannosaminouronate. UDP-N-acetyl-D-mannosamine + 2 NAD+ + H2O <=> UDP-N-acetyl-D-mannosaminouronate + 2 NADH + 2 H+ (R03317, EC 1.1.1.336). Catalysed by UDP-N-acetyl-D-mannosaminuronic acid dehydrogenase: RSJ16_11035, RSJ16_13895.

CMP-Neu5Ac biosynthesis, bacteria, UDP-GlcNAc => CMP-Neu5Ac (module M00922, partly present):
Step 1: UDP-N-acetyl-alpha-D-glucosamine => N-Acetyl-D-mannosamine. UDP-N-acetyl-alpha-D-glucosamine + H2O <=> N-Acetyl-D-mannosamine + UDP (R00414, EC 3.2.1.183). Catalysed by UDP-N-acetylglucosamine 2-epimerase (hydrolysing): RSJ16_13960.
Step 2: N-Acetyl-D-mannosamine => N-Acetylneuraminate. N-Acetylneuraminate + Orthophosphate <=> N-Acetyl-D-mannosamine + Phosphoenolpyruvate + H2O (R01804, EC 2.5.1.56). Catalysed by N-acetylneuraminate synthase: RSJ16_13965.
Step 3: N-Acetylneuraminate <=> CMP-N-acetylneuraminate. Reaction R01117.

Further reactions:
* N-Acetyl-D-mannosamine 6-phosphate => N-Acetylneuraminate 9-phosphate. N-Acetylneuraminate 9-phosphate + Orthophosphate <=> N-Acetyl-D-mannosamine 6-phosphate + Phosphoenolpyruvate + H2O (R04435, EC 2.5.1.56). Catalysed by N-acetylneuraminate synthase: RSJ16_13965.
* N,N'-Diacetyllegionaminate => CMP-N,N'-diacetyllegionaminate. CTP + N,N'-Diacetyllegionaminate <=> CMP-N,N'-diacetyllegionaminate + Diphosphate (R10182, EC 2.7.7.82). Catalysed by CMP-N,N'-diacetyllegionaminic acid synthase: RSJ16_13970.
* UDP-glucose <=> UDP-alpha-D-galactose (R00291, EC 5.1.3.2). Catalysed by UDP-glucose 4-epimerase: RSJ16_15325.
* D-Glucose 1-phosphate => ADP-glucose. ATP + D-Glucose 1-phosphate <=> Diphosphate + ADP-glucose (R00948, EC 2.7.7.27). Catalysed by glucose-1-phosphate adenylyltransferase: RSJ16_16760, RSJ16_16765.
* alpha-D-Glucose 6-phosphate <=> D-Fructose 6-phosphate (R13199, EC 5.3.1.9). Catalysed by glucose-6-phosphate isomerase: RSJ16_01845.

Modules complete in this genome:
* UDP-Glc biosynthesis, Glc => UDP-Glc (M00549)
* UDP-Gal biosynthesis, Gal => UDP-Gal (M00554)
* UDP-GlcNAc biosynthesis, prokaryotes, Fru-6P => UDP-GlcNAc (M00909)
* UDP-MurNAc biosynthesis, Fru-6P => UDP-MurNAc (M00995)
* UDP-GalNAcA biosynthesis, UDP-GlcNAc => UDP-GalNAcA (M01036)
* UDP-ManNAcA biosynthesis, UDP-GlcNAc => UDP-ManNAcA (M01014)
